Carbon fixation in photosynthetic organisms in Pseudomonas putida KT2440
Subsystem of RA3 (SystemsBioinformatics/pub-data), a genome-scale metabolic model of Pseudomonas putida KT2440. It holds 3 reactions and 3 genes.

1. D-Fructose 6-phosphate:D-glyceraldehyde-3-phosphate glycolaldehyde transferase, EC 2.2.1.1
   D-Fructose 6-phosphate + D-Glyceraldehyde 3-phosphate <=> D-Xylulose 5-phosphate + D-Erythrose 4-phosphate  (system)
   Genes: PP_4965

2. sedoheptulose 1,7-bisphosphate D-glyceraldehyde-3-phosphate-lyase, EC 4.1.2.13
   Sedoheptulose 1,7-bisphosphate <=> Glycerone phosphate + D-Erythrose 4-phosphate  (system)
   Genes: PP_4960

3. Sedoheptulose 1,7-bisphosphate 1-phosphohydrolase, EC 3.1.3.11, 3.1.3.37
   H2O + Sedoheptulose 1,7-bisphosphate <=> Orthophosphate + Sedoheptulose 7-phosphate  (system)
   Genes: PP_5040

Genes: PP_4965, PP_4960, PP_5040